A KEGG organism pathway
Organism: Paraburkholderia sp. SOS3 (Prokaryotes > Bacteria > Betaproteobacteria > Paraburkholderia)
Projected from a reference pathway through KEGG orthologs, so not all of it need apply to this organism.
Only part of this genome's gene assignments is listed here. (part 1 of 10)

Reaction sequence 1:
1) Acetyl-[acyl-carrier protein] + Malonyl-[acyl-carrier protein] <=> Acetoacetyl-[acp]. Acetyl-[acyl-carrier protein] + Malonyl-[acyl-carrier protein] <=> Acetoacetyl-[acp] + CO2 + Acyl-carrier protein (R04355, EC 2.3.1.179, 2.3.1.41). Catalysed by 3-oxoacyl-[acyl-carrier-protein] synthase I: BTO02_15885, BTO02_15905; 3-oxoacyl-[acyl-carrier-protein] synthase II: BTO02_15245, BTO02_15890.
2) Acetoacetyl-[acp] <=> (3R)-3-Hydroxybutanoyl-[acyl-carrier protein]. (3R)-3-Hydroxybutanoyl-[acyl-carrier protein] + NADP+ <=> Acetoacetyl-[acp] + NADPH + H+ (R04533, EC 1.1.1.100). Catalysed by 3-oxoacyl-[acyl-carrier protein] reductase: BTO02_00400, BTO02_02825, BTO02_04960, BTO02_06485, fabG (BTO02_07875), BTO02_14565, fabG (BTO02_15255), BTO02_15895, BTO02_24805, BTO02_24810, BTO02_26170, BTO02_27890, BTO02_28000, BTO02_31875.
3) (3R)-3-Hydroxybutanoyl-[acyl-carrier protein] <=> But-2-enoyl-[acyl-carrier protein]. (3R)-3-Hydroxybutanoyl-[acyl-carrier protein] <=> But-2-enoyl-[acyl-carrier protein] + H2O (R04428, EC 4.2.1.59). Catalysed by 3-hydroxyacyl-[acyl-carrier-protein] dehydratase: BTO02_09845.
4) But-2-enoyl-[acyl-carrier protein] <=> Butyryl-[acp]. Butyryl-[acp] + NAD+ <=> But-2-enoyl-[acyl-carrier protein] + NADH + H+ (R04429, EC 1.3.1.9). Catalysed by enoyl-[acyl-carrier protein] reductase I: BTO02_09455, BTO02_29805. Alternatively: Butyryl-[acp] + NADP+ <=> But-2-enoyl-[acyl-carrier protein] + NADPH + H+ (R04430, EC 1.3.1.10). Catalysed by enoyl-[acyl-carrier protein] reductase I: BTO02_09455, BTO02_29805.
5) Butyryl-[acp] + Malonyl-[acyl-carrier protein] <=> 3-Oxohexanoyl-[acp]. Butyryl-[acp] + Malonyl-[acyl-carrier protein] <=> 3-Oxohexanoyl-[acp] + CO2 + Acyl-carrier protein (R04952, EC 2.3.1.179, 2.3.1.41). Catalysed by 3-oxoacyl-[acyl-carrier-protein] synthase I: BTO02_15885, BTO02_15905; 3-oxoacyl-[acyl-carrier-protein] synthase II: BTO02_15245, BTO02_15890.
6) 3-Oxohexanoyl-[acp] <=> (3R)-3-Hydroxyhexanoyl-[acyl-carrier protein]. (3R)-3-Hydroxyhexanoyl-[acyl-carrier protein] + NADP+ <=> 3-Oxohexanoyl-[acp] + NADPH + H+ (R04953, EC 1.1.1.100). Catalysed by 3-oxoacyl-[acyl-carrier protein] reductase: BTO02_00400, BTO02_02825, BTO02_04960, BTO02_06485, fabG, BTO02_14565, BTO02_15895, BTO02_24805, BTO02_24810, BTO02_26170, BTO02_27890, BTO02_28000, BTO02_31875.
7) (3R)-3-Hydroxyhexanoyl-[acyl-carrier protein] <=> trans-Hex-2-enoyl-[acp]. (3R)-3-Hydroxyhexanoyl-[acyl-carrier protein] <=> trans-Hex-2-enoyl-[acp] + H2O (R04954, EC 4.2.1.59). Catalysed by 3-hydroxyacyl-[acyl-carrier-protein] dehydratase: BTO02_09845.
8) trans-Hex-2-enoyl-[acp] <=> Hexanoyl-[acp]. Hexanoyl-[acp] + NAD+ <=> trans-Hex-2-enoyl-[acp] + NADH + H+ (R04955, EC 1.3.1.9). Catalysed by enoyl-[acyl-carrier protein] reductase I: BTO02_09455, BTO02_29805. Alternatively: Hexanoyl-[acp] + NADP+ <=> trans-Hex-2-enoyl-[acp] + NADPH + H+ (R04956, EC 1.3.1.10). Catalysed by enoyl-[acyl-carrier protein] reductase I: BTO02_09455, BTO02_29805.
9) Hexanoyl-[acp] + Malonyl-[acyl-carrier protein] <=> 3-Oxooctanoyl-[acp]. Hexanoyl-[acp] + Malonyl-[acyl-carrier protein] <=> 3-Oxooctanoyl-[acp] + CO2 + Acyl-carrier protein (R04957, EC 2.3.1.179, 2.3.1.41). Catalysed by 3-oxoacyl-[acyl-carrier-protein] synthase I: BTO02_15885, BTO02_15905; 3-oxoacyl-[acyl-carrier-protein] synthase II: BTO02_15245, BTO02_15890.
10) 3-Oxooctanoyl-[acp] <=> (3R)-3-Hydroxyoctanoyl-[acyl-carrier protein]. (3R)-3-Hydroxyoctanoyl-[acyl-carrier protein] + NADP+ <=> 3-Oxooctanoyl-[acp] + NADPH + H+ (R04536, EC 1.1.1.100). Catalysed by 3-oxoacyl-[acyl-carrier protein] reductase: BTO02_00400, BTO02_02825, BTO02_04960, BTO02_06485, fabG, BTO02_14565, BTO02_15895, BTO02_24805, BTO02_24810, BTO02_26170, BTO02_27890, BTO02_28000, BTO02_31875.
11) (3R)-3-Hydroxyoctanoyl-[acyl-carrier protein] <=> trans-Oct-2-enoyl-[acp]. (3R)-3-Hydroxyoctanoyl-[acyl-carrier protein] <=> trans-Oct-2-enoyl-[acp] + H2O (R04537, EC 4.2.1.59). Catalysed by 3-hydroxyacyl-[acyl-carrier-protein] dehydratase: BTO02_09845.
12) trans-Oct-2-enoyl-[acp] <=> Octanoyl-[acp]. Octanoyl-[acp] + NAD+ <=> trans-Oct-2-enoyl-[acp] + NADH + H+ (R04958, EC 1.3.1.9). Catalysed by enoyl-[acyl-carrier protein] reductase I: BTO02_09455, BTO02_29805. Alternatively: Octanoyl-[acp] + NADP+ <=> trans-Oct-2-enoyl-[acp] + NADPH + H+ (R04959, EC 1.3.1.10). Catalysed by enoyl-[acyl-carrier protein] reductase I: BTO02_09455, BTO02_29805.
13) Octanoyl-[acp] + Malonyl-[acyl-carrier protein] <=> 3-Oxodecanoyl-[acp]. Octanoyl-[acp] + Malonyl-[acyl-carrier protein] <=> 3-Oxodecanoyl-[acp] + CO2 + Acyl-carrier protein (R04960, EC 2.3.1.179, 2.3.1.41). Catalysed by 3-oxoacyl-[acyl-carrier-protein] synthase I: BTO02_15885, BTO02_15905; 3-oxoacyl-[acyl-carrier-protein] synthase II: BTO02_15245, BTO02_15890.
14) 3-Oxodecanoyl-[acp] <=> (3R)-3-Hydroxydecanoyl-[acyl-carrier protein]. (3R)-3-Hydroxydecanoyl-[acyl-carrier protein] + NADP+ <=> 3-Oxodecanoyl-[acp] + NADPH (R04534, EC 1.1.1.100). Catalysed by 3-oxoacyl-[acyl-carrier protein] reductase: BTO02_00400, BTO02_02825, BTO02_04960, BTO02_06485, fabG, BTO02_14565, BTO02_15895, BTO02_24805, BTO02_24810, BTO02_26170, BTO02_27890, BTO02_28000, BTO02_31875.
15) (3R)-3-Hydroxydecanoyl-[acyl-carrier protein] <=> trans-Dec-2-enoyl-[acp]. (3R)-3-Hydroxydecanoyl-[acyl-carrier protein] <=> trans-Dec-2-enoyl-[acp] + H2O (R04535, EC 4.2.1.59). Catalysed by 3-hydroxyacyl-[acyl-carrier-protein] dehydratase: BTO02_09845.
16) trans-Dec-2-enoyl-[acp] <=> Decanoyl-[acp]. Decanoyl-[acp] + NAD+ <=> trans-Dec-2-enoyl-[acp] + NADH + H+ (R04961, EC 1.3.1.9). Catalysed by enoyl-[acyl-carrier protein] reductase I: BTO02_09455, BTO02_29805. Alternatively: Decanoyl-[acp] + NADP+ <=> trans-Dec-2-enoyl-[acp] + NADPH + H+ (R04962, EC 1.3.1.10). Catalysed by enoyl-[acyl-carrier protein] reductase I: BTO02_09455, BTO02_29805.
17) Decanoyl-[acp] + Malonyl-[acyl-carrier protein] <=> 3-Oxododecanoyl-[acp]. Decanoyl-[acp] + Malonyl-[acyl-carrier protein] <=> 3-Oxododecanoyl-[acp] + CO2 + Acyl-carrier protein (R04963, EC 2.3.1.179, 2.3.1.41). Catalysed by 3-oxoacyl-[acyl-carrier-protein] synthase I: BTO02_15885, BTO02_15905; 3-oxoacyl-[acyl-carrier-protein] synthase II: BTO02_15245, BTO02_15890.
18) 3-Oxododecanoyl-[acp] <=> (3R)-3-Hydroxydodecanoyl-[acyl-carrier protein]. (3R)-3-Hydroxydodecanoyl-[acyl-carrier protein] + NADP+ <=> 3-Oxododecanoyl-[acp] + NADPH + H+ (R04964, EC 1.1.1.100). Catalysed by 3-oxoacyl-[acyl-carrier protein] reductase: BTO02_00400, BTO02_02825, BTO02_04960, BTO02_06485, fabG, BTO02_14565, BTO02_15895, BTO02_24805, BTO02_24810, BTO02_26170, BTO02_27890, BTO02_28000, BTO02_31875.
19) (3R)-3-Hydroxydodecanoyl-[acyl-carrier protein] <=> trans-Dodec-2-enoyl-[acp]. (3R)-3-Hydroxydodecanoyl-[acyl-carrier protein] <=> trans-Dodec-2-enoyl-[acp] + H2O (R04965, EC 4.2.1.59). Catalysed by 3-hydroxyacyl-[acyl-carrier-protein] dehydratase: BTO02_09845.
20) trans-Dodec-2-enoyl-[acp] <=> Dodecanoyl-[acyl-carrier protein]. Dodecanoyl-[acyl-carrier protein] + NAD+ <=> trans-Dodec-2-enoyl-[acp] + NADH + H+ (R04724, EC 1.3.1.9). Catalysed by enoyl-[acyl-carrier protein] reductase I: BTO02_09455, BTO02_29805. Alternatively: Dodecanoyl-[acyl-carrier protein] + NADP+ <=> trans-Dodec-2-enoyl-[acp] + NADPH + H+ (R04725, EC 1.3.1.10). Catalysed by enoyl-[acyl-carrier protein] reductase I: BTO02_09455, BTO02_29805.
21) Dodecanoyl-[acyl-carrier protein] + Malonyl-[acyl-carrier protein] <=> 3-Oxotetradecanoyl-[acp]. Dodecanoyl-[acyl-carrier protein] + Malonyl-[acyl-carrier protein] <=> 3-Oxotetradecanoyl-[acp] + CO2 + Acyl-carrier protein (R04726, EC 2.3.1.179, 2.3.1.41). Catalysed by 3-oxoacyl-[acyl-carrier-protein] synthase I: BTO02_15885, BTO02_15905; 3-oxoacyl-[acyl-carrier-protein] synthase II: BTO02_15245, BTO02_15890.
22) 3-Oxotetradecanoyl-[acp] <=> (3R)-3-Hydroxytetradecanoyl-[acyl-carrier protein]. (3R)-3-Hydroxytetradecanoyl-[acyl-carrier protein] + NADP+ <=> 3-Oxotetradecanoyl-[acp] + NADPH + H+ (R04566, EC 1.1.1.100). Catalysed by 3-oxoacyl-[acyl-carrier protein] reductase: BTO02_00400, BTO02_02825, BTO02_04960, BTO02_06485, fabG, BTO02_14565, BTO02_15895, BTO02_24805, BTO02_24810, BTO02_26170, BTO02_27890, BTO02_28000, BTO02_31875.
23) (3R)-3-Hydroxytetradecanoyl-[acyl-carrier protein] <=> trans-Tetradec-2-enoyl-[acp]. (3R)-3-Hydroxytetradecanoyl-[acyl-carrier protein] <=> trans-Tetradec-2-enoyl-[acp] + H2O (R04568, EC 4.2.1.59). Catalysed by 3-hydroxyacyl-[acyl-carrier-protein] dehydratase: BTO02_09845.
24) trans-Tetradec-2-enoyl-[acp] <=> Tetradecanoyl-[acp]. Tetradecanoyl-[acp] + NAD+ <=> trans-Tetradec-2-enoyl-[acp] + NADH + H+ (R04966, EC 1.3.1.9). Catalysed by enoyl-[acyl-carrier protein] reductase I: BTO02_09455, BTO02_29805. Alternatively: Tetradecanoyl-[acp] + NADP+ <=> trans-Tetradec-2-enoyl-[acp] + NADPH + H+ (R04967, EC 1.3.1.10). Catalysed by enoyl-[acyl-carrier protein] reductase I: BTO02_09455, BTO02_29805.
25) Tetradecanoyl-[acp] + Malonyl-[acyl-carrier protein] <=> 3-Oxohexadecanoyl-[acp]. Tetradecanoyl-[acp] + Malonyl-[acyl-carrier protein] <=> 3-Oxohexadecanoyl-[acp] + CO2 + Acyl-carrier protein (R04968, EC 2.3.1.179, 2.3.1.41). Catalysed by 3-oxoacyl-[acyl-carrier-protein] synthase I: BTO02_15885, BTO02_15905; 3-oxoacyl-[acyl-carrier-protein] synthase II: BTO02_15245, BTO02_15890.
26) 3-Oxohexadecanoyl-[acp] <=> (3R)-3-Hydroxypalmitoyl-[acyl-carrier protein]. (3R)-3-Hydroxypalmitoyl-[acyl-carrier protein] + NADP+ <=> 3-Oxohexadecanoyl-[acp] + NADPH + H+ (R04543, EC 1.1.1.100). Catalysed by 3-oxoacyl-[acyl-carrier protein] reductase: BTO02_00400, BTO02_02825, BTO02_04960, BTO02_06485, fabG, BTO02_14565, BTO02_15895, BTO02_24805, BTO02_24810, BTO02_26170, BTO02_27890, BTO02_28000, BTO02_31875.
27) (3R)-3-Hydroxypalmitoyl-[acyl-carrier protein] <=> trans-Hexadec-2-enoyl-[acp]. (3R)-3-Hydroxypalmitoyl-[acyl-carrier protein] <=> trans-Hexadec-2-enoyl-[acp] + H2O (R04544, EC 4.2.1.59). Catalysed by 3-hydroxyacyl-[acyl-carrier-protein] dehydratase: BTO02_09845.
28) trans-Hexadec-2-enoyl-[acp] <=> Hexadecanoyl-[acp]. Hexadecanoyl-[acp] + NAD+ <=> trans-Hexadec-2-enoyl-[acp] + NADH + H+ (R04969, EC 1.3.1.9). Catalysed by enoyl-[acyl-carrier protein] reductase I: BTO02_09455, BTO02_29805. Alternatively: Hexadecanoyl-[acp] + NADP+ <=> trans-Hexadec-2-enoyl-[acp] + NADPH + H+ (R04970, EC 1.3.1.10). Catalysed by enoyl-[acyl-carrier protein] reductase I: BTO02_09455, BTO02_29805.

Reaction sequence 2:
1) Palmitoyl-CoA <=> trans-Hexadec-2-enoyl-CoA. Palmitoyl-CoA + FAD <=> trans-Hexadec-2-enoyl-CoA + FADH2 (R01279, EC 1.3.8.7). Catalysed by acyl-CoA dehydrogenase: BTO02_14275, BTO02_26495.
2) trans-Hexadec-2-enoyl-CoA <=> (S)-3-Hydroxyhexadecanoyl-CoA. (S)-3-Hydroxyhexadecanoyl-CoA <=> trans-Hexadec-2-enoyl-CoA + H2O (R04738, EC 4.2.1.17). Catalysed by enoyl-CoA hydratase: BTO02_18420.
3) (S)-3-Hydroxyhexadecanoyl-CoA <=> 3-Oxopalmitoyl-CoA. (S)-3-Hydroxyhexadecanoyl-CoA + NAD+ <=> 3-Oxopalmitoyl-CoA + NADH + H+ (R04737, EC 1.1.1.35). Catalysed by 3-hydroxyacyl-CoA dehydrogenase: BTO02_03035, BTO02_12140.
4) 3-Oxopalmitoyl-CoA <=> Tetradecanoyl-CoA + Acetyl-CoA. Tetradecanoyl-CoA + Acetyl-CoA <=> CoA + 3-Oxopalmitoyl-CoA (R03991, EC 2.3.1.16). Catalysed by acetyl-CoA acyltransferase: BTO02_03040.
5) Tetradecanoyl-CoA <=> trans-Tetradec-2-enoyl-CoA. Tetradecanoyl-CoA + FAD <=> trans-Tetradec-2-enoyl-CoA + FADH2 (R03990, EC 1.3.8.7). Catalysed by acyl-CoA dehydrogenase: BTO02_14275, BTO02_26495.
6) trans-Tetradec-2-enoyl-CoA <=> (S)-3-Hydroxytetradecanoyl-CoA. (S)-3-Hydroxytetradecanoyl-CoA <=> trans-Tetradec-2-enoyl-CoA + H2O (R04740, EC 4.2.1.17). Catalysed by enoyl-CoA hydratase: BTO02_18420.
7) (S)-3-Hydroxytetradecanoyl-CoA <=> 3-Oxotetradecanoyl-CoA. (S)-3-Hydroxytetradecanoyl-CoA + NAD+ <=> 3-Oxotetradecanoyl-CoA + NADH (R04739, EC 1.1.1.35). Catalysed by 3-hydroxyacyl-CoA dehydrogenase: BTO02_03035, BTO02_12140.
8) 3-Oxotetradecanoyl-CoA <=> Lauroyl-CoA + Acetyl-CoA. Lauroyl-CoA + Acetyl-CoA <=> CoA + 3-Oxotetradecanoyl-CoA (R03858, EC 2.3.1.16). Catalysed by acetyl-CoA acyltransferase: BTO02_03040.
9) Lauroyl-CoA <=> 2-trans-Dodecenoyl-CoA. Lauroyl-CoA + FAD <=> 2-trans-Dodecenoyl-CoA + FADH2 (R03857, EC 1.3.8.7). Catalysed by acyl-CoA dehydrogenase: BTO02_14275, BTO02_26495.
10) 2-trans-Dodecenoyl-CoA <=> (S)-3-Hydroxydodecanoyl-CoA. (S)-3-Hydroxydodecanoyl-CoA <=> 2-trans-Dodecenoyl-CoA + H2O (R04170, EC 4.2.1.17). Catalysed by enoyl-CoA hydratase: BTO02_18420.
11) (S)-3-Hydroxydodecanoyl-CoA <=> 3-Oxododecanoyl-CoA. (S)-3-Hydroxydodecanoyl-CoA + NAD+ <=> 3-Oxododecanoyl-CoA + NADH + H+ (R04741, EC 1.1.1.35). Catalysed by 3-hydroxyacyl-CoA dehydrogenase: BTO02_03035, BTO02_12140.
12) 3-Oxododecanoyl-CoA <=> Decanoyl-CoA + Acetyl-CoA. Decanoyl-CoA + Acetyl-CoA <=> CoA + 3-Oxododecanoyl-CoA (R04742, EC 2.3.1.16). Catalysed by acetyl-CoA acyltransferase: BTO02_03040.
13) Decanoyl-CoA <=> trans-Dec-2-enoyl-CoA. Decanoyl-CoA + FAD <=> trans-Dec-2-enoyl-CoA + FADH2 (R04754, EC 1.3.8.7). Catalysed by acyl-CoA dehydrogenase: BTO02_14275, BTO02_26495.
14) trans-Dec-2-enoyl-CoA <=> (S)-Hydroxydecanoyl-CoA. (S)-Hydroxydecanoyl-CoA <=> trans-Dec-2-enoyl-CoA + H2O (R04744, EC 4.2.1.17). Catalysed by enoyl-CoA hydratase: BTO02_18420.
15) (S)-Hydroxydecanoyl-CoA <=> 3-Oxodecanoyl-CoA. (S)-Hydroxydecanoyl-CoA + NAD+ <=> 3-Oxodecanoyl-CoA + NADH + H+ (R04743, EC 1.1.1.35). Catalysed by 3-hydroxyacyl-CoA dehydrogenase: BTO02_03035, BTO02_12140.
16) 3-Oxodecanoyl-CoA <=> Octanoyl-CoA + Acetyl-CoA. Octanoyl-CoA + Acetyl-CoA <=> CoA + 3-Oxodecanoyl-CoA (R03778, EC 2.3.1.16). Catalysed by acetyl-CoA acyltransferase: BTO02_03040.
17) Octanoyl-CoA <=> trans-Oct-2-enoyl-CoA. Octanoyl-CoA + FAD <=> trans-Oct-2-enoyl-CoA + FADH2 (R03777, EC 1.3.8.7). Catalysed by acyl-CoA dehydrogenase: BTO02_14275, BTO02_26495.
18) trans-Oct-2-enoyl-CoA <=> (S)-3-Hydroxyoctanoyl-CoA. (S)-3-Hydroxyoctanoyl-CoA <=> trans-Oct-2-enoyl-CoA + H2O (R04746, EC 4.2.1.17). Catalysed by enoyl-CoA hydratase: BTO02_18420.
19) (S)-3-Hydroxyoctanoyl-CoA <=> 3-Oxooctanoyl-CoA. (S)-3-Hydroxyoctanoyl-CoA + NAD+ <=> 3-Oxooctanoyl-CoA + NADH + H+ (R04745, EC 1.1.1.35). Catalysed by 3-hydroxyacyl-CoA dehydrogenase: BTO02_03035, BTO02_12140.
20) 3-Oxooctanoyl-CoA <=> Hexanoyl-CoA + Acetyl-CoA. Hexanoyl-CoA + Acetyl-CoA <=> CoA + 3-Oxooctanoyl-CoA (R04747, EC 2.3.1.16). Catalysed by acetyl-CoA acyltransferase: BTO02_03040.
21) Hexanoyl-CoA <=> trans-Hex-2-enoyl-CoA. Hexanoyl-CoA + FAD <=> trans-Hex-2-enoyl-CoA + FADH2 (R04751, EC 1.3.8.1, 1.3.8.7). Catalysed by butyryl-CoA dehydrogenase: BTO02_02000; acyl-CoA dehydrogenase: BTO02_14275, BTO02_26495.
22) trans-Hex-2-enoyl-CoA <=> (S)-Hydroxyhexanoyl-CoA. (S)-Hydroxyhexanoyl-CoA <=> trans-Hex-2-enoyl-CoA + H2O (R04749, EC 4.2.1.17). Catalysed by enoyl-CoA hydratase: BTO02_18420.
23) (S)-Hydroxyhexanoyl-CoA <=> 3-Oxohexanoyl-CoA. (S)-Hydroxyhexanoyl-CoA + NAD+ <=> 3-Oxohexanoyl-CoA + NADH + H+ (R04748, EC 1.1.1.35). Catalysed by 3-hydroxyacyl-CoA dehydrogenase: BTO02_03035, BTO02_12140.
24) 3-Oxohexanoyl-CoA <=> Butanoyl-CoA + Acetyl-CoA. Acetyl-CoA + Butanoyl-CoA <=> CoA + 3-Oxohexanoyl-CoA (R01177, EC 2.3.1.16, 2.3.1.9). Catalysed by acetyl-CoA C-acetyltransferase: BTO02_02010, BTO02_12460, BTO02_12495, BTO02_24690; acetyl-CoA acyltransferase: BTO02_03040.
25) Butanoyl-CoA <=> Crotonoyl-CoA. Butanoyl-CoA + FAD <=> FADH2 + Crotonoyl-CoA (R01175, EC 1.3.8.1, 1.3.8.7). Catalysed by butyryl-CoA dehydrogenase: BTO02_02000; acyl-CoA dehydrogenase: BTO02_14275, BTO02_26495.
26) Crotonoyl-CoA <=> (S)-3-Hydroxybutanoyl-CoA. (S)-3-Hydroxybutanoyl-CoA <=> Crotonoyl-CoA + H2O (R03026, EC 4.2.1.150, 4.2.1.17). Catalysed by enoyl-CoA hydratase: BTO02_18420; short-chain-enoyl-CoA hydratase: BTO02_24345.
27) (S)-3-Hydroxybutanoyl-CoA <=> Acetoacetyl-CoA. (S)-3-Hydroxybutanoyl-CoA + NAD+ <=> Acetoacetyl-CoA + NADH + H+ (R01975, EC 1.1.1.35). Catalysed by 3-hydroxyacyl-CoA dehydrogenase: BTO02_03035, BTO02_12140.
28) Acetoacetyl-CoA <=> Acetyl-CoA. 2 Acetyl-CoA <=> CoA + Acetoacetyl-CoA (R00238, EC 2.3.1.16, 2.3.1.9). Catalysed by acetyl-CoA C-acetyltransferase: BTO02_02010, BTO02_12460, BTO02_12495, BTO02_24690; acetyl-CoA acyltransferase: BTO02_03040.

Reaction sequence 3:
1) CO2 + D-Ribulose 1,5-bisphosphate <=> 3-Phospho-D-glycerate. D-Ribulose 1,5-bisphosphate + CO2 + H2O <=> 2 3-Phospho-D-glycerate (R00024, EC 4.1.1.39). Catalysed by ribulose-bisphosphate carboxylase large chain: rbcL (BTO02_23570); ribulose-bisphosphate carboxylase small chain: BTO02_23575.
2) 3-Phospho-D-glycerate <=> 3-Phospho-D-glyceroyl phosphate. ATP + 3-Phospho-D-glycerate <=> ADP + 3-Phospho-D-glyceroyl phosphate (R01512, EC 2.7.2.3). Catalysed by phosphoglycerate kinase: BTO02_03505.
3) 3-Phospho-D-glyceroyl phosphate <=> D-Glyceraldehyde 3-phosphate. D-Glyceraldehyde 3-phosphate + Orthophosphate + NAD+ <=> 3-Phospho-D-glyceroyl phosphate + NADH + H+ (R01061, EC 1.2.1.12). Catalysed by glyceraldehyde 3-phosphate dehydrogenase (phosphorylating): BTO02_17920.
4) D-Glyceraldehyde 3-phosphate <=> Glycerone phosphate (R01015, EC 5.3.1.1). Catalysed by triosephosphate isomerase (TIM): BTO02_14385.
5) D-Glyceraldehyde 3-phosphate + Glycerone phosphate <=> D-Fructose 1,6-bisphosphate. D-Fructose 1,6-bisphosphate <=> Glycerone phosphate + D-Glyceraldehyde 3-phosphate (R01068, EC 4.1.2.13). Catalysed by fructose-bisphosphate aldolase, class I: BTO02_32275; fructose-bisphosphate aldolase, class II: BTO02_03515.
6) D-Fructose 1,6-bisphosphate <=> D-Fructose 6-phosphate. D-Fructose 1,6-bisphosphate + H2O <=> D-Fructose 6-phosphate + Orthophosphate (R00762, EC 3.1.3.11). Catalysed by fructose-1,6-bisphosphatase I / sedoheptulose-1,7-bisphosphatase: BTO02_23585; fructose-1,6-bisphosphatase I: BTO02_15990.
7) D-Fructose 6-phosphate + D-Glyceraldehyde 3-phosphate <=> D-Erythrose 4-phosphate + D-Xylulose 5-phosphate (R01067, EC 2.2.1.1). Catalysed by transketolase: BTO02_11260, BTO02_17925.
8) D-Erythrose 4-phosphate + Glycerone phosphate <=> Sedoheptulose 1,7-bisphosphate. Sedoheptulose 1,7-bisphosphate <=> Glycerone phosphate + D-Erythrose 4-phosphate (R01829, EC 4.1.2.13). Catalysed by fructose-bisphosphate aldolase, class I: BTO02_32275; fructose-bisphosphate aldolase, class II: BTO02_03515.
9) From the product of step 7: D-Erythrose 4-phosphate + D-Fructose 6-phosphate <=> Sedoheptulose 7-phosphate + D-Glyceraldehyde 3-phosphate. Sedoheptulose 7-phosphate + D-Glyceraldehyde 3-phosphate <=> D-Erythrose 4-phosphate + D-Fructose 6-phosphate (R08575, EC 2.2.1.2). Catalysed by transaldolase: BTO02_08225.
10) From the product of step 8: Sedoheptulose 1,7-bisphosphate <=> Sedoheptulose 7-phosphate. Sedoheptulose 1,7-bisphosphate + H2O <=> Sedoheptulose 7-phosphate + Orthophosphate (R01845, EC 3.1.3.11, 3.1.3.37). Catalysed by fructose-1,6-bisphosphatase I / sedoheptulose-1,7-bisphosphatase: BTO02_23585.
11) Sedoheptulose 7-phosphate + D-Glyceraldehyde 3-phosphate <=> D-Ribose 5-phosphate + D-Xylulose 5-phosphate (R01641, EC 2.2.1.1). Catalysed by transketolase: BTO02_11260, BTO02_17925.
12) D-Ribose 5-phosphate <=> D-Ribulose 5-phosphate (R01056, EC 5.3.1.6). Catalysed by ribose 5-phosphate isomerase A: BTO02_13180; ribose 5-phosphate isomerase B: BTO02_32585.
13) From the product of step 11: D-Xylulose 5-phosphate <=> D-Ribulose 5-phosphate. D-Ribulose 5-phosphate <=> D-Xylulose 5-phosphate (R01529, EC 5.1.3.1). Catalysed by ribulose-phosphate 3-epimerase: BTO02_18455.
14) D-Ribulose 5-phosphate <=> D-Ribulose 1,5-bisphosphate. ATP + D-Ribulose 5-phosphate <=> ADP + D-Ribulose 1,5-bisphosphate (R01523, EC 2.7.1.19). Catalysed by phosphoribulokinase: BTO02_23590.

Reaction sequence 4 (genes listed for only part of it):
1) GTP <=> Formamidopyrimidine nucleoside triphosphate. GTP + H2O <=> Formamidopyrimidine nucleoside triphosphate (R00428, EC 3.5.4.16). Catalysed by GTP cyclohydrolase IA: BTO02_23170, BTO02_24405; GTP cyclohydrolase IB: BTO02_20220.
2) Formamidopyrimidine nucleoside triphosphate <=> 2,5-Diaminopyrimidine nucleoside triphosphate. Formamidopyrimidine nucleoside triphosphate + H2O <=> 2,5-Diaminopyrimidine nucleoside triphosphate + Formate (R05046, EC 3.5.4.16). Catalysed by GTP cyclohydrolase IA: BTO02_23170, BTO02_24405; GTP cyclohydrolase IB: BTO02_20220.
3) 2,5-Diaminopyrimidine nucleoside triphosphate <=> 2,5-Diamino-6-(5'-triphosphoryl-3',4'-trihydroxy-2'-oxopentyl)-amino-4-oxopyrimidine (R05048, EC 3.5.4.16). Catalysed by GTP cyclohydrolase IA: BTO02_23170, BTO02_24405; GTP cyclohydrolase IB: BTO02_20220.
4) 2,5-Diamino-6-(5'-triphosphoryl-3',4'-trihydroxy-2'-oxopentyl)-amino-4-oxopyrimidine <=> 7,8-Dihydroneopterin 3'-triphosphate. 7,8-Dihydroneopterin 3'-triphosphate + H2O <=> 2,5-Diamino-6-(5'-triphosphoryl-3',4'-trihydroxy-2'-oxopentyl)-amino-4-oxopyrimidine (R04639, EC 3.5.4.16). Catalysed by GTP cyclohydrolase IA: BTO02_23170, BTO02_24405; GTP cyclohydrolase IB: BTO02_20220.
5) 7,8-Dihydroneopterin 3'-triphosphate <=> Dihydroneopterin phosphate. 7,8-Dihydroneopterin 3'-triphosphate + H2O <=> Dihydroneopterin phosphate + Diphosphate (R04638, EC 3.6.1.67). Catalysed by dihydroneopterin triphosphate diphosphatase: BTO02_03015.
6) Dihydroneopterin phosphate <=> 7,8-Dihydroneopterin. Reaction R04621.
7) 7,8-Dihydroneopterin <=> 6-(Hydroxymethyl)-7,8-dihydropterin. 7,8-Dihydroneopterin <=> Glycolaldehyde + 6-(Hydroxymethyl)-7,8-dihydropterin (R03504, EC 4.1.2.25). Catalysed by 7,8-dihydroneopterin aldolase/epimerase/oxygenase: BTO02_19645, BTO02_24100.
8) 6-(Hydroxymethyl)-7,8-dihydropterin <=> 6-Hydroxymethyl-7,8-dihydropterin diphosphate. ATP + 6-(Hydroxymethyl)-7,8-dihydropterin <=> AMP + 6-Hydroxymethyl-7,8-dihydropterin diphosphate (R03503, EC 2.7.6.3). Catalysed by 2-amino-4-hydroxy-6-hydroxymethyldihydropteridine diphosphokinase: BTO02_17435.
9) From the product of step 7: 6-(Hydroxymethyl)-7,8-dihydropterin <=> Dihydropteroate. 6-(Hydroxymethyl)-7,8-dihydropterin + 4-Aminobenzoate <=> Dihydropteroate + H2O (R03066, EC 2.5.1.15). Catalysed by dihydropteroate synthase: BTO02_14980.
10) From the product of step 8: 6-Hydroxymethyl-7,8-dihydropterin diphosphate <=> Dihydropteroate. 6-Hydroxymethyl-7,8-dihydropterin diphosphate + 4-Aminobenzoate <=> Diphosphate + Dihydropteroate (R03067, EC 2.5.1.15). Catalysed by dihydropteroate synthase: BTO02_14980.
11) Dihydropteroate <=> Dihydrofolate. ATP + Dihydropteroate + L-Glutamate <=> ADP + Orthophosphate + Dihydrofolate (R02237, EC 6.3.2.12, 6.3.2.17). Catalysed by dihydrofolate synthase / folylpolyglutamate synthase: BTO02_20465.
12) Dihydrofolate <=> Tetrahydrofolate. Tetrahydrofolate + NAD+ <=> Dihydrofolate + NADH + H+ (R00936, EC 1.5.1.3). Catalysed by dihydrofolate reductase: BTO02_15515. Alternatively: Tetrahydrofolate + NADP+ <=> Dihydrofolate + NADPH + H+ (R00939, EC 1.5.1.3). Catalysed by dihydrofolate reductase: BTO02_15515.

Reaction sequence 5:
1) 5-Phospho-alpha-D-ribose 1-diphosphate + L-Glutamine <=> 5-Phosphoribosylamine. 5-Phosphoribosylamine + Diphosphate + L-Glutamate <=> L-Glutamine + 5-Phospho-alpha-D-ribose 1-diphosphate + H2O (R01072, EC 2.4.2.14). Catalysed by amidophosphoribosyltransferase: BTO02_20450.
2) 5-Phosphoribosylamine <=> 5'-Phosphoribosylglycinamide. ATP + 5-Phosphoribosylamine + Glycine <=> ADP + Orthophosphate + 5'-Phosphoribosylglycinamide (R04144, EC 6.3.4.13). Catalysed by phosphoribosylamine---glycine ligase: BTO02_14580.
3) 5'-Phosphoribosylglycinamide <=> 5'-Phosphoribosyl-N-formylglycinamide. 10-Formyltetrahydrofolate + 5'-Phosphoribosylglycinamide <=> Tetrahydrofolate + 5'-Phosphoribosyl-N-formylglycinamide (R04325, EC 2.1.2.2). Catalysed by phosphoribosylglycinamide formyltransferase 1: BTO02_04105. Alternatively: Formate + ATP + 5'-Phosphoribosylglycinamide <=> ADP + Orthophosphate + 5'-Phosphoribosyl-N-formylglycinamide (R06974, EC 6.3.1.21). Catalysed by phosphoribosylglycinamide formyltransferase 2: BTO02_08315.
4) 5'-Phosphoribosyl-N-formylglycinamide <=> 2-(Formamido)-N1-(5'-phosphoribosyl)acetamidine. ATP + 5'-Phosphoribosyl-N-formylglycinamide + L-Glutamine + H2O <=> ADP + Orthophosphate + 2-(Formamido)-N1-(5'-phosphoribosyl)acetamidine + L-Glutamate (R04463, EC 6.3.5.3). Catalysed by phosphoribosylformylglycinamidine synthase: BTO02_12190.
5) 2-(Formamido)-N1-(5'-phosphoribosyl)acetamidine <=> Aminoimidazole ribotide. ATP + 2-(Formamido)-N1-(5'-phosphoribosyl)acetamidine <=> ADP + Orthophosphate + Aminoimidazole ribotide (R04208, EC 6.3.3.1). Catalysed by phosphoribosylformylglycinamidine cyclo-ligase: BTO02_17410.
6) Aminoimidazole ribotide <=> 5-Carboxyamino-1-(5-phospho-D-ribosyl)imidazole. ATP + Aminoimidazole ribotide + HCO3- <=> ADP + Orthophosphate + 5-Carboxyamino-1-(5-phospho-D-ribosyl)imidazole (R07404, EC 6.3.4.18). Catalysed by 5-(carboxyamino)imidazole ribonucleotide synthase: BTO02_03530.
7) 5-Carboxyamino-1-(5-phospho-D-ribosyl)imidazole <=> 1-(5-Phospho-D-ribosyl)-5-amino-4-imidazolecarboxylate (R07405, EC 5.4.99.18). Catalysed by 5-(carboxyamino)imidazole ribonucleotide mutase: BTO02_03525.
8) 1-(5-Phospho-D-ribosyl)-5-amino-4-imidazolecarboxylate <=> 1-(5'-Phosphoribosyl)-5-amino-4-(N-succinocarboxamide)-imidazole. ATP + 1-(5-Phospho-D-ribosyl)-5-amino-4-imidazolecarboxylate + L-Aspartate <=> ADP + Orthophosphate + 1-(5'-Phosphoribosyl)-5-amino-4-(N-succinocarboxamide)-imidazole (R04591, EC 6.3.2.6). Catalysed by phosphoribosylaminoimidazole-succinocarboxamide synthase: BTO02_03520.
9) 1-(5'-Phosphoribosyl)-5-amino-4-(N-succinocarboxamide)-imidazole <=> 1-(5'-Phosphoribosyl)-5-amino-4-imidazolecarboxamide. 1-(5'-Phosphoribosyl)-5-amino-4-(N-succinocarboxamide)-imidazole <=> Fumarate + 1-(5'-Phosphoribosyl)-5-amino-4-imidazolecarboxamide (R04559, EC 4.3.2.2). Catalysed by adenylosuccinate lyase: BTO02_17825.
10) 1-(5'-Phosphoribosyl)-5-amino-4-imidazolecarboxamide <=> 1-(5'-Phosphoribosyl)-5-formamido-4-imidazolecarboxamide. 10-Formyltetrahydrofolate + 1-(5'-Phosphoribosyl)-5-amino-4-imidazolecarboxamide <=> Tetrahydrofolate + 1-(5'-Phosphoribosyl)-5-formamido-4-imidazolecarboxamide (R04560, EC 2.1.2.3). Catalysed by phosphoribosylaminoimidazolecarboxamide formyltransferase / IMP cyclohydrolase: BTO02_17715.
11) 1-(5'-Phosphoribosyl)-5-formamido-4-imidazolecarboxamide <=> IMP. IMP + H2O <=> 1-(5'-Phosphoribosyl)-5-formamido-4-imidazolecarboxamide (R01127, EC 3.5.4.10). Catalysed by phosphoribosylaminoimidazolecarboxamide formyltransferase / IMP cyclohydrolase: BTO02_17715.

Reaction sequence 6:
1) beta-D-Glucose 6-phosphate <=> D-Glucono-1,5-lactone 6-phosphate. beta-D-Glucose 6-phosphate + NADP+ <=> D-Glucono-1,5-lactone 6-phosphate + NADPH + H+ (R02736, EC 1.1.1.363, 1.1.1.49). Catalysed by glucose-6-phosphate 1-dehydrogenase: BTO02_05240, BTO02_16825, BTO02_28195. Alternatively: beta-D-Glucose 6-phosphate + NAD+ <=> D-Glucono-1,5-lactone 6-phosphate + NADH + H+ (R10907, EC 1.1.1.363). Catalysed by glucose-6-phosphate 1-dehydrogenase: BTO02_05240, BTO02_16825, BTO02_28195.
2) D-Glucono-1,5-lactone 6-phosphate <=> 6-Phospho-D-gluconate. D-Glucono-1,5-lactone 6-phosphate + H2O <=> 6-Phospho-D-gluconate (R02035, EC 3.1.1.31). Catalysed by 6-phosphogluconolactonase: BTO02_05235; 6-phosphogluconolactonase: BTO02_08295.
3) 6-Phospho-D-gluconate <=> D-Ribulose 5-phosphate. 6-Phospho-D-gluconate + NADP+ <=> D-Ribulose 5-phosphate + CO2 + NADPH + H+ (R01528, EC 1.1.1.44). Catalysed by 6-phosphogluconate dehydrogenase: BTO02_11265, BTO02_32765. Alternatively: 6-Phospho-D-gluconate + NAD+ <=> D-Ribulose 5-phosphate + CO2 + NADH + H+ (R10221, EC 1.1.1.343). Catalysed by 6-phosphogluconate dehydrogenase: BTO02_11265, BTO02_32765.

The pathway described above: Metabolic pathways - Paraburkholderia sp. SOS3
KEGG pathway para01100
Class: Pathway map
